Nitrosomonas_europaea_ATCC_19718_SEED_model (chaplenf/microBiome-v2.1): Pyruvate metabolism
Organism: Nitrosomonas europaea ATCC 19718
6 reactions and 8 genes.
The model file names no subsystems; reactions are grouped by the subsystem or pathway that their identifiers have in BiGG, VMH, KEGG or MetaCyc, so a group may be only a fragment of its pathway.

reaction | equation | compartment | EC | gene rule | PMID
(S)-Malate:NADP+ oxidoreductase(oxaloacetate-decarboxylating) | NADP + L-Malate -> NADPH + CO2 + Pyruvate | cytosol | 1.1.1.40 | peg.424 | -
ATP:pyruvate,water phosphotransferase | H2O + ATP + Pyruvate -> Phosphate + AMP + Phosphoenolpyruvate + H+ | cytosol | 2.7.9.2 | peg.2255 or peg.2260 | -
Orthophosphate:oxaloacetate carboxyl-lyase (phosphorylating) | H2O + CO2 + Phosphoenolpyruvate -> Phosphate + Oxaloacetate + 2 H+ | cytosol | 4.1.1.31 | peg.572 | -
(R)-LactateNAD+ oxidoreductase | 2 Cytochrome c3+ + D-Lactate <-> 2 Cytochrome c2+ + Pyruvate + 2 H+ | cytosol | 1.1.1.28 | peg.872 or peg.981 | -
S-(2-Hydroxyacyl)glutathione hydrolase | H2O + (R)-S-Lactoylglutathione -> GSH + H+ + D-Lactate | cytosol | 3.1.2.6 | peg.133 | -
(R)-S-Lactoylglutathione methylglyoxal-lyase (isomerizing) | (R)-S-Lactoylglutathione <-> GSH + 2-Oxopropanal | cytosol | 4.4.1.5 | peg.1367 | -